105219.63 (emmamglass/ProbioticsAndWomensHealth), a genome-scale metabolic model of Ralstonia mannitolilytica: subsystems with one or two reactions
The model file names no subsystems; reactions are grouped by the subsystem or pathway that their identifiers have in BiGG, VMH, KEGG or MetaCyc, so a group may be only a fragment of its pathway.
Identifiers like rmn:TK49_04405 are KEGG genes, often of other species, which seem to stand in for this genome's matching genes.

cyanate degradation
- H2CO3 + H+ <-> H2O + CO2 in the cytosol. Carbonic acid hydro-lyase (EC 4.2.1.1), encoded by rmn:TK49_04405 or scn:Solca_1877 or ach:Achl_1840 or mei:Msip34_0490 or rmn:TK49_19525 or rmn:TK49_19625 or mbd:MEBOL_006903.

pyruvate fermentation to acetate and lactate I
- NAD + CoA + Pyruvate <-> Acetyl-CoA + NADH + CO2 in the cytosol. Pyruvate Dehydrogenase (EC 1.2.1.-, 1.2.1.M10, 1.2.4.1), encoded by ppd:Ppro_1027 or hdf:AArcSl_0408 or rmn:TK49_12370 or cgh:CGC50_04720 or rmn:TK49_10495 or hgi:ABY42_14755 or rsn:RSPO_c01834 or pgm:PGRAT_22890 or rmn:TK49_12355 or rmn:TK49_12365 or rmn:TK49_14120.

acetyl-CoA fermentation to butanoate II
- 3-Hydroxybutanoyl-CoA + NADP <-> Acetoacetyl-CoA + NADPH + H+ in the cytosol. (S)-3-Hydroxybutanoyl-CoA:NADP+ oxidoreductase (EC 1.1.1.157, 1.1.1.36), encoded by rmn:TK49_10335 or rmn:TK49_04265.

N-Glycan biosynthesis
- GDP-mannose + Dolichyl phosphate + H+ <-> Dolichyl phosphate D-mannose + GDP in the cytosol. GDPmannose:dolichyl-phosphate O-beta-D-mannosyltransferase (EC 2.4.1.83), encoded by mich:FJK98_17870 or chre:IE160_06640 or thef:E1B22_06930.

Atrazine degradation
- Hydroxyatrazine + H2O + H+ <-> N-Isopropylammelide + Ethylamine in the cytosol. 4-(Ethylamino)-2-Hydroxy-6-(Isopropylamino)-1,3,5-Triazine Ethylaminohydrolase (EC 3.5.4.43, 3.5.99.3), encoded by ssm:Spirs_1220 or ltr:EVS81_12845.
- 2-Chloro-4-hydroxy-6-amino-1,3,5-triazine + H2O <-> Ammelide + H+ + Cl- in the cytosol. 4-(Ethylamino)-2-Hydroxy-6-(Isopropylamino)-1,3,5-Triazine Ethylaminohydrolase (EC 3.5.99.3), encoded by ssm:Spirs_1220 or ltr:EVS81_12845.

superpathway of cytosolic glycolysis (plants), pyruvate dehydrogenase and TCA cycle
- NAD + CoA + 2-Oxoglutarate <-> NADH + CO2 + Succinyl-CoA in the cytosol. 2-Oxoglutarate dehydrogenase complex (EC 1.2.1.M9, 1.2.4.2, 1.8.1.4), encoded by rmn:TK49_10490 or hdf:AArcSl_0408 or swi:Swit_1297 or cgh:CGC50_04720 or rmn:TK49_10495 or hgi:ABY42_14755 or rmn:TK49_19450 or pgm:PGRAT_22890 or rmn:TK49_10485 or rmn:TK49_12355.

gallate degradation II
- Gallate + O2 -> 2-Pyrone-4,6-dicarboxylate + H2O + H+ in the cytosol. Gallate:oxygen 3,4-oxidoreductase (decyclizing) (EC 1.13.11.3), encoded by rmn:TK49_11330 or rmn:TK49_11335.

molybdenum cofactor biosynthesis
- Molybdopterin + ATP <-> 5'-O-{[({[(5aR,8R,9aR)-2-amino-4-oxo-6-sulfanyl-7-sulfido-3,5,5a,8,9a,10-hexahydro-4H-pyrano[3,2-g]pteridin-8-yl]methoxy}phosphinato)oxy]phosphinato}adenosine + PPi in the cytosol. ATP:molybdopterin adenylyltransferase (EC 2.7.7.75), encoded by rmn:TK49_08985 or rpne:NCTC8284_03738.
- Molybdate + 5'-O-{[({[(5aR,8R,9aR)-2-amino-4-oxo-6-sulfanyl-7-sulfido-3,5,5a,8,9a,10-hexahydro-4H-pyrano[3,2-g]pteridin-8-yl]methoxy}phosphinato)oxy]phosphinato}adenosine + H+ <-> Mo-molybdopterin + H2O + AMP in the cytosol. Adenylyl-Molybdopterin:Molybdate Molybdate Transferase (Amp-Forming) (EC 2.10.1.1), encoded by aai:AARI_04680 or dde:Dde_3228 or pds:CAY62_06185 or iva:Isova_2221 or rmn:TK49_09415 or rmn:TK49_10800 or mnr:ACZ75_25005 or lxl:KDY119_02433.

Biosynthesis of type II polyketide backbone
- 3,5,7,9,11,13,15-Heptaoxo-hexadecanoyl-[acp] <-> 7,9,12-Octaketide intermediate 1 in the cytosol. R09259, encoded by svi:Svir_33710.

nylon-6 oligomer degradation
- N-(6-Aminohexanoyl)-6-aminohexanoate + H2O <-> 2 Epsilcapramine in the cytosol. N-(6-Aminohexanoyl)-6-aminohexanoate amidohydrolase (EC 3.5.1.46), encoded by ag:BAA05087.

polymyxin resistance
- H2O + Undecaprenyl phosphate alpha-L-Ara4FN <-> Undecaprenyl phosphate alpha-L-Ara4N + Formate in the cytosol. 4-Deoxy-4-Formamido-L-Arabinose-Phosphoundecaprenol Amidohydrolase (EC 3.5.1.-), encoded by rmn:TK49_10740.

beta-alanine biosynthesis II
- ATP + CoA + Propionate -> PPi + AMP + H+ + Propionyl-CoA in the cytosol. Propionate--Coa Ligase (EC 6.2.1.1, 6.2.1.17), encoded by rmn:TK49_21165 or rmn:TK49_20305 or rmn:TK49_13180 or mrb:Mrub_1301 or rmn:TK49_13410 or azl:AZL_a02490.

Primary bile acid biosynthesis
- (25R)-3alpha,7alpha-Dihydroxy-5beta-cholestanoyl-CoA <-> (25S)-3alpha,7alpha-Dihydroxy-5beta-cholestanoyl-CoA in the cytosol. 3alpha,7alpha-dihydroxy-5beta-cholestanoyl-CoA 25-epimerase (EC 5.1.99.4), encoded by rmn:TK49_11015 or vap:Vapar_5761.
- (25R)-3alpha,7alpha,12alpha-Trihydroxy-5beta-cholestan-26-oyl-CoA <-> (25S)-3alpha,7alpha,12alpha-Trihydroxy-5beta-cholestan-26-oyl-CoA in the cytosol. 3alpha,7alpha,12alpha-trihydroxy-5beta-cholestan-26-oyl-CoA25-epimerase (EC 5.1.99.4), encoded by rmn:TK49_11015 or vap:Vapar_5761.

Aminoacyl-tRNA biosynthesis
- Glu-tRNA(Gln) + H2O + ATP + L-Glutamine <-> Gln-tRNA(Gln) + ADP + Phosphate + L-Glutamate + H+ in the cytosol. Glu-Trna(Gln):L-Glutamine Amido-Ligase(Adp-Forming) (EC 6.3.5.7), encoded by rmn:TK49_03270 or rmn:TK49_03255 or hyn:F9K07_01525 or rmn:TK49_07075 or rmn:TK49_03250.
- Asn-tRNA(Asn) + ADP + Phosphate + L-Glutamate + 2 H+ <-> Asp-tRNA(Asn) + H2O + ATP + L-Glutamine in the cytosol. Asp-tRNA(Asn):L-glutamine amido-ligase (ADP-forming) (EC 6.3.5.6), encoded by rmn:TK49_03270 or rmn:TK49_03255 or hyn:F9K07_01525 or rmn:TK49_07075 or rmn:TK49_03250.

superpathway of seleno-compound metabolism
- O-Acetyl-L-serine + Selenide <-> Selenocysteine + Acetate in the cytosol. O3-Acetyl-L-serine acetate-lyase (adding hydrogen sulfide) (EC 2.5.1.47), encoded by pfla:Pflav_073950 or tsv:DSM104635_02756.

Carbon fixation pathways in prokaryotes
- Succinyl-CoA + L-Malate <-> Malyl-CoA + Succinate in the cytosol. Succinyl-Coa:Malate Coa-Transferase (EC 2.8.3.-, 2.8.3.22), encoded by cag:Cagg_1331.
- NADP + Propionyl-CoA <-> NADPH + H+ + Acrylyl-CoA in the cytosol. Propanoyl-Coa:Nadp+ 2-Oxidoreductase, Nucleus (EC 1.3.1.-, 1.3.1.84), encoded by niy:FQ775_13560 or rmn:TK49_00095 or doe:DENOEST_2465.

unsaturated, even numbered fatty acid beta-oxidation
- 3-Hydroxybutanoyl-CoA <-> H2O + Crotonyl-CoA in the cytosol. Atech2 (EC 4.2.1.119, 4.2.1.17, 4.2.1.55), encoded by rmn:TK49_04565 or rmn:TK49_17295 or rmn:TK49_00005 or hahe:ENC22_22280 or asoc:CB4_02579 or agr:AGROH133_11679 or dex:HWD60_13890.

Biosynthesis of siderophore group nonribosomal peptides
- Isochorismate -> Pyruvate + SALC in the cytosol. Isochorismate Pyruvate-Lyase (Salicylate-Forming) (EC 4.2.99.21), encoded by amr:AM1_2333.

citrate lyase activation
- ATP + Dephospho-CoA <-> 2'-(5''-triphosphoribosyl)-3'-dephospho-CoA + Adenine in the cytosol. Atp:3'-Dephospho-Coa 5-Triphosphoribosyltransferase (EC 2.4.2.52, 2.7.8.25), encoded by rmn:TK49_19305 or auh:AWM75_07060.

sulfide oxidation III (persulfide dioxygenase)
- S-Sulfanylglutathione + H2O + O2 -> GSH + H+ + Sulfite in the cytosol. S-sulfanylglutathione:oxygen oxidoreductase (EC 1.13.11.18), encoded by hyc:E5678_19905 or htr:EPV75_05195 or rsb:RS694_18245.

Phosphonate and phosphinate metabolism
- Phosphonoacetaldehyde + H2O -> Phosphate + H+ + Acetaldehyde in the cytosol. 2-Phosphonoacetaldehyde phosphonohydrolase (EC 3.11.1.1), encoded by rmn:TK49_16905.
- Demethylphosphinothricin + Acetyl-CoA <-> N-Adpt + CoA + H+ in the cytosol. acetyl-CoA:demethylphosphinothricin N-acetyltransferase (EC 2.3.1.-, 2.3.1.183), encoded by svc:STVA_27230 or ag:CAA35093.

Kdo transfer to lipid IVA III (Chlamydia)
- CMP-KDO + kdo2-lipid iva <-> Kdo3-lipid IVA + CMP + H+ in the cytosol. Cmp-3-Deoxy-D-Manno-Oct-2-Ulosonate:(Kdo)2-Lipid Iva 3-Deoxy-D-Manno-Oct-2-Ulosonate Transferase [(2->8) Glycosidic Bond-Forming] (EC 2.4.99.14), encoded by hhl:Halha_2401 or rmn:TK49_07540.

enterobacterial common antigen biosynthesis
- UDP-N-acetylglucosamine + Undecaprenylphosphate <-> Undecaprenyl diphospho N-acetyl-glucosamine + UMP in the cytosol. Udp-N-Acetyl-D-Glucosamine:Undecaprenyl-Phosphate N-Acetyl-D-Glucosamine Phosphotransferase (EC 2.7.8.33), encoded by ppul:RO07_04815 or gur:Gura_3046.

Biosynthesis of ansamycins
- Aminofructose 6-phosphate + ribose-5-phosphate <-> Iminoerythrose 4-phosphate + Sedoheptulose7-phosphate in the cytosol. 1-deoxy-1-imino-D-erythrose 4-phosphate synthase (EC 2.2.1.1), encoded by rmn:TK49_06680 or apv:Apar_0129.

Carbon fixation in photosynthetic organisms
- D-fructose-6-phosphate + Glyceraldehyde3-phosphate <-> D-Xylulose5-phosphate + D-Erythrose4-phosphate in the cytosol. Transketolase, Putative (EC 2.2.1.1), encoded by rmn:TK49_06680 or apv:Apar_0129.
- Glycerone-phosphate + D-Erythrose4-phosphate <-> Sedoheptulose 1,7-bisphosphate in the cytosol. Sedoheptulose 1,7-Bisphosphate D-Glyceraldehyde-3-Phosphate-Lyase (EC 4.1.2.-, 4.1.2.13), encoded by rmn:TK49_06980.

4-hydroxyphenylacetate degradation
- 4-Hydroxy-2-ketopimelate <-> Pyruvate + 4-Oxobutanoate in the cytosol. 4-Hydroxy-2-Oxo-Heptandioate Succinate Semialdehyde-Lyase (Pyruvate-Forming) (EC 4.1.2.-, 4.1.2.52), encoded by rmn:TK49_12405.

Dioxin degradation
- NADH + O2 + 2 H+ + SALC -> H2O + NAD + CO2 + Catechol in the cytosol. Salicylate Nadh Oxygen Oxidoreductase 1 Hydroxylating Decarboxylating (EC 1.14.13.1), encoded by bbar:RHAL1_01210.

D-Arginine and D-ornithine metabolism
- D-Arginine + 2-Oxo acid <-> 2-Oxo-5-guanidinopentanoate + D-Amino acid in the cytosol. D-Arginine:2-oxoglutarate aminotransferase (EC 2.6.1.21), encoded by rmn:TK49_17180.
- D-Ornithine + 2-Oxo acid <-> 2-Oxo-5-aminovalerate + D-Amino acid in the cytosol. D-Ornithine:2-oxoglutarate aminotransferase (EC 2.6.1.21), encoded by rmn:TK49_17180.

glycerol degradation V
- Glycerone + Phosphoenolpyruvate -> Pyruvate + Glycerone-phosphate in the cytosol. Phosphoenolpyruvate:glycerone phosphotransferase (EC 2.7.1.121), encoded by six:BSY16_5148 or mant:BHD05_11420.

itaconate biosynthesis II
- trans-Aconitate <-> cis-Aconitate in the cytosol. trans-Aconitate delta2-delta3-isomerase (EC 5.3.3.7), encoded by ppsl:BJP27_03380.

Penicillin and cephalosporin biosynthesis
- Penam + H2O <-> 6-Aminopenicillanate + Carboxylic acid in the cytosol. Penicillin amidohydrolase (EC 3.5.1.11), encoded by rmn:TK49_21480.

lactose degradation II
- 3-Ketolactose + H2O <-> 3-Keto-beta-D-galactose + beta-D-Glucose in the cytosol. 3-Ketolactose Hydrolase (EC 3.2.1.23), encoded by kpnk:BN49_2708.

superpathway of (Kdo)2-lipid A biosynthesis
- D-Ribulose5-phosphate <-> D-Arabinose5-phosphate in the cytosol. D-Arabinose-5-Phosphate Aldose-Ketose-Isomerase (EC 5.3.1.13), encoded by rmn:TK49_05125.

L-lysine biosynthesis I
- Pyruvate + L-Aspartate4-semialdehyde -> Dihydrodipicolinate + 2 H2O + H+ in the cytosol. L-Aspartate-4-Semialdehyde Hydro-Lyase (Adding Pyruvate And Cyclizing) (EC 4.2.1.52), no gene assigned.

iron reduction and absorption
- 2 Fe2+ [extracellular] <-> 2 Fe2+ [cytosol]. RXN-9458.ce, no gene assigned.

L-leucine degradation I
- NAD + CoA + 4MOP <-> Isovaleryl-CoA + NADH + CO2 in the cytosol. 4-Methyl-2-Oxopentanoate:Nad+ Oxidoreductase (Coa-Mehtylpropanoylating) (EC 1.2.1.25), no gene assigned.

assimilatory sulfate reduction II
- 6 Oxidized-ferredoxins + 3 H2O + H2S <-> 6 Reduced-ferredoxins + 6 H+ + Sulfite in the cytosol. SULFITE-REDUCTASE-FERREDOXIN-RXN (EC 1.8.7.1), no gene assigned.